zeta_proteobacterium_SCGC_AB-133-C04_SEED_model (sandialabs/RetSynth): Vitamin B6 metabolism
Organism: an organism or community that the file does not name
5 reactions and 3 genes.
The model file names no subsystems; reactions are grouped by the subsystem or pathway that their identifiers have in BiGG, VMH, KEGG or MetaCyc, so a group may be only a fragment of its pathway.

- H2O + 4-(Phosphonooxy)-threonine => 4-Hydroxy-L-threonine + H+ + Phosphate in the cytosol_0. O-Phospho-4-hydroxy-L-threonine phospho-lyase (adding water) (EC 4.2.3.1), encoded by kb|g.29776.CDS.420.
- NAD + 4-(Phosphonooxy)-threonine <=> H+ + 2-Amino-3-oxo-4-phosphonooxybutyrate + NADH in the cytosol_0. NAD-dependent threonine 4-phosphate dehydrogenase (EC 1.1.1.262), encoded by kb|g.29776.CDS.144.
- H+ + 2-Amino-3-oxo-4-phosphonooxybutyrate => CO2 + 3-Amino-2-oxopropyl phosphate in the cytosol_0. rxn05116, encoded by unknown gene.
- 1-deoxy-D-xylulose5-phosphate + 3-Amino-2-oxopropyl phosphate => 2 H+ + 2 H2O + Phosphate + Pyridoxine phosphate in the cytosol_0. pyridoxine 5'-phosphate synthase (EC 2.6.99.2), encoded by kb|g.29776.CDS.149.
- D-Ribulose5-phosphate + Glyceraldehyde3-phosphate + L-Glutamine => 2 H+ + Pyridoxal phosphate + Phosphate + 3 H2O + L-Glutamate in the cytosol_0. rxn05144, encoded by unknown gene.